Phenylalanine, tyrosine and tryptophan biosynthesis - Burkholderia cenocepacia HI2424
KEGG pathway bch00400
Organism: Burkholderia cenocepacia HI2424 (Prokaryotes > Bacteria > Betaproteobacteria > Burkholderia)
The steps and any description are KEGG's general ones. This genome's genes are matched to them by orthology.
Class: Metabolism > Amino acid metabolism

[Shikimate pathway, phosphoenolpyruvate + erythrose-4P => chorismate (module M00022, complete in this genome)]
(1) Phosphoenolpyruvate + D-Erythrose 4-phosphate => 2-Dehydro-3-deoxy-D-arabino-heptonate 7-phosphate. Phosphoenolpyruvate + D-Erythrose 4-phosphate + H2O <=> 2-Dehydro-3-deoxy-D-arabino-heptonate 7-phosphate + Orthophosphate (R01826, EC 2.5.1.54). Catalysed by 3-deoxy-7-phosphoheptulonate synthase: Bcen2424_0738, Bcen2424_5607.
(2) 2-Dehydro-3-deoxy-D-arabino-heptonate 7-phosphate => 3-Dehydroquinate. 2-Dehydro-3-deoxy-D-arabino-heptonate 7-phosphate <=> 3-Dehydroquinate + Orthophosphate (R03083, EC 4.2.3.4). Catalysed by 3-dehydroquinate synthase: Bcen2424_0393.
(3) 3-Dehydroquinate <=> 3-Dehydroshikimate. 3-Dehydroquinate <=> 3-Dehydroshikimate + H2O (R03084, EC 4.2.1.10). Catalysed by 3-dehydroquinate dehydratase II: Bcen2424_0606, Bcen2424_5304.
(4) 3-Dehydroshikimate <=> Shikimate. Shikimate + NADP+ <=> 3-Dehydroshikimate + NADPH + H+ (R02413, EC 1.1.1.25). Catalysed by shikimate dehydrogenase: Bcen2424_5896, Bcen2424_0613.
(5) Shikimate => Shikimate 3-phosphate. ATP + Shikimate <=> ADP + Shikimate 3-phosphate (R02412, EC 2.7.1.71). Catalysed by shikimate kinase: Bcen2424_0392.
(6) Shikimate 3-phosphate <=> 5-O-(1-Carboxyvinyl)-3-phosphoshikimate. Phosphoenolpyruvate + Shikimate 3-phosphate <=> Orthophosphate + 5-O-(1-Carboxyvinyl)-3-phosphoshikimate (R03460, EC 2.5.1.19). Catalysed by 3-phosphoshikimate 1-carboxyvinyltransferase: Bcen2424_1045.
(7) 5-O-(1-Carboxyvinyl)-3-phosphoshikimate => Chorismate. 5-O-(1-Carboxyvinyl)-3-phosphoshikimate <=> Chorismate + Orthophosphate (R01714, EC 4.2.3.5). Catalysed by chorismate synthase: Bcen2424_1460.

[Tryptophan biosynthesis, chorismate => tryptophan (module M00023, complete in this genome)]
(1) Chorismate => Anthranilate. Chorismate + Ammonia <=> Anthranilate + Pyruvate + H2O (R00985, EC 4.1.3.27). Catalysed by anthranilate synthase component I: Bcen2424_0534; anthranilate synthase component II: Bcen2424_0533. Alternatively: Chorismate + L-Glutamine <=> Anthranilate + Pyruvate + L-Glutamate (R00986, EC 4.1.3.27). Catalysed by anthranilate synthase component I: Bcen2424_0534; anthranilate synthase component II: Bcen2424_0533.
(2) Anthranilate <=> N-(5-Phospho-D-ribosyl)anthranilate. N-(5-Phospho-D-ribosyl)anthranilate + Diphosphate <=> Anthranilate + 5-Phospho-alpha-D-ribose 1-diphosphate (R01073, EC 2.4.2.18). Catalysed by anthranilate phosphoribosyltransferase: Bcen2424_0532.
(3) N-(5-Phospho-D-ribosyl)anthranilate <=> 1-(2-Carboxyphenylamino)-1-deoxy-D-ribulose 5-phosphate (R03509, EC 5.3.1.24). Catalysed by phosphoribosylanthranilate isomerase: Bcen2424_3957.
(4) 1-(2-Carboxyphenylamino)-1-deoxy-D-ribulose 5-phosphate <=> Indoleglycerol phosphate. 1-(2-Carboxyphenylamino)-1-deoxy-D-ribulose 5-phosphate <=> Indoleglycerol phosphate + CO2 + H2O (R03508, EC 4.1.1.48). Catalysed by indole-3-glycerol phosphate synthase: Bcen2424_0531.
(5) Indoleglycerol phosphate <=> L-Tryptophan. L-Serine + Indoleglycerol phosphate <=> L-Tryptophan + D-Glyceraldehyde 3-phosphate + H2O (R02722, EC 4.2.1.20). Catalysed by tryptophan synthase alpha chain: Bcen2424_3960; tryptophan synthase beta chain: Bcen2424_3958.

[Phenylalanine biosynthesis, chorismate => phenylpyruvate => phenylalanine (module M00024, complete in this genome)]
(1) Chorismate <=> Prephenate (R01715, EC 5.4.99.5). Catalysed by chorismate mutase: Bcen2424_1007; chorismate mutase / prephenate dehydratase: Bcen2424_1043.
(2) Prephenate => Phenylpyruvate. Prephenate <=> Phenylpyruvate + H2O + CO2 (R01373, EC 4.2.1.51, 4.2.1.91). Catalysed by cyclohexadienyl dehydratase: Bcen2424_0110; chorismate mutase / prephenate dehydratase: Bcen2424_1043.
(3) Phenylpyruvate <=> L-Phenylalanine. L-Phenylalanine + 2-Oxoglutarate <=> Phenylpyruvate + L-Glutamate (R00694, EC 2.6.1.57, 2.6.1.9). Catalysed by histidinol-phosphate aminotransferase: Bcen2424_0426, Bcen2424_2805; aromatic-amino-acid transaminase: Bcen2424_2211, Bcen2424_4350.

[Tyrosine biosynthesis, chorismate => HPP => tyrosine (module M00025, complete in this genome)]
(1) Chorismate <=> Prephenate. Reaction R01715 (Bcen2424_1007, Bcen2424_1043), as in step 1 of module M00024.
(2) Prephenate <=> 3-(4-Hydroxyphenyl)pyruvate. Prephenate + NAD+ <=> 3-(4-Hydroxyphenyl)pyruvate + CO2 + NADH + H+ (R01728, EC 1.3.1.12). Catalysed by prephenate dehydrogenase: Bcen2424_1044.
(3) 3-(4-Hydroxyphenyl)pyruvate <=> L-Tyrosine. L-Tyrosine + 2-Oxoglutarate <=> 3-(4-Hydroxyphenyl)pyruvate + L-Glutamate (R00734, EC 2.6.1.57, 2.6.1.9). Catalysed by histidinol-phosphate aminotransferase: Bcen2424_0426, Bcen2424_2805; aromatic-amino-acid transaminase: Bcen2424_2211, Bcen2424_4350.

[Further reactions]
* Prephenate => L-Arogenate. Oxaloacetate + L-Arogenate <=> L-Aspartate + Prephenate (R01731, EC 2.6.1.57). Catalysed by aromatic-amino-acid transaminase: Bcen2424_2211, Bcen2424_4350.
* L-Arogenate => L-Phenylalanine. L-Arogenate <=> L-Phenylalanine + H2O + CO2 (R00691, EC 4.2.1.51, 4.2.1.91). Catalysed by cyclohexadienyl dehydratase: Bcen2424_0110; chorismate mutase / prephenate dehydratase: Bcen2424_1043.
* 3-Dehydroshikimate => 3,4-Dihydroxybenzoate. 3-Dehydroshikimate <=> 3,4-Dihydroxybenzoate + H2O (R01627, EC 4.2.1.118). Catalysed by 3-dehydroshikimate dehydratase: Bcen2424_5305.
* Shikimate <=> 3-Dehydroshikimate. Shikimate + NAD+ <=> 3-Dehydroshikimate + NADH + H+ (R06847, EC 1.1.1.24). Catalysed by quinate/shikimate dehydrogenase (NAD+): Bcen2424_5303.
* Chorismate => 3-Hydroxybenzoate. Chorismate <=> 3-Hydroxybenzoate + Pyruvate (R10597, EC 4.1.3.45). Catalysed by chorismate lyase / 3-hydroxybenzoate synthase: Bcen2424_2757.
* Indoleglycerol phosphate <=> Indole. Indoleglycerol phosphate <=> Indole + D-Glyceraldehyde 3-phosphate (R02340, EC 4.2.1.20). Catalysed by tryptophan synthase alpha chain: Bcen2424_3960; tryptophan synthase beta chain: Bcen2424_3958.
* Indole => L-Tryptophan. L-Serine + Indole <=> L-Tryptophan + H2O (R00674, EC 4.2.1.20). Catalysed by tryptophan synthase alpha chain: Bcen2424_3960; tryptophan synthase beta chain: Bcen2424_3958.
* L-Phenylalanine => L-Tyrosine. Tetrahydrobiopterin + L-Phenylalanine + Oxygen <=> Dihydrobiopterin + L-Tyrosine + H2O (R01795, EC 1.14.16.1). Catalysed by phenylalanine-4-hydroxylase: Bcen2424_0078.
* Quinate <=> 3-Dehydroquinate. Quinate + NAD+ <=> 3-Dehydroquinate + NADH + H+ (R01872, EC 1.1.1.24). Catalysed by quinate/shikimate dehydrogenase (NAD+): Bcen2424_5303.

[Modules complete in this genome]
* Shikimate pathway, phosphoenolpyruvate + erythrose-4P => chorismate (M00022)
* Tryptophan biosynthesis, chorismate => tryptophan (M00023)
* Phenylalanine biosynthesis, chorismate => phenylpyruvate => phenylalanine (M00024)
* Tyrosine biosynthesis, chorismate => HPP => tyrosine (M00025)
